Microbial metabolism in diverse environments - Candidatus Mycoplasma haematolamae
KEGG pathway mhl01120
Organism: Candidatus Mycoplasma haematolamae (Prokaryotes > Bacteria > Mycoplasmatota > Mycoplasma)
The steps and any description are KEGG's general ones. This genome's genes are matched to them by orthology.
Only part of this genome's gene assignments is listed here.
Class: Pathway map

Formaldehyde assimilation, ribulose monophosphate pathway (module M00345, partly present)
1. D-Ribulose 5-phosphate + Formaldehyde <=> D-arabino-Hex-3-ulose 6-phosphate. Reaction R05338.
2. D-arabino-Hex-3-ulose 6-phosphate <=> D-Fructose 6-phosphate. Reaction R05339.
3. D-Fructose 6-phosphate <=> D-Fructose 1,6-bisphosphate. ATP + D-Fructose 6-phosphate <=> ADP + D-Fructose 1,6-bisphosphate (R00756, EC 2.7.1.11). Catalysed by 6-phosphofructokinase 1: MHLP_03435.
4. D-Fructose 1,6-bisphosphate <=> D-Glyceraldehyde 3-phosphate. D-Fructose 1,6-bisphosphate <=> Glycerone phosphate + D-Glyceraldehyde 3-phosphate (R01068, EC 4.1.2.13). Catalysed by fructose-bisphosphate aldolase, class II: MHLP_02350.

Further reactions
3-Phospho-D-glycerate <=> 3-Phospho-D-glyceroyl phosphate. ATP + 3-Phospho-D-glycerate <=> ADP + 3-Phospho-D-glyceroyl phosphate (R01512, EC 2.7.2.3). Catalysed by phosphoglycerate kinase: pgk (MHLP_04305).
D-Glyceraldehyde 3-phosphate <=> Glycerone phosphate (R01015, EC 5.3.1.1). Catalysed by triosephosphate isomerase (TIM): MHLP_00185.
D-Erythrose 4-phosphate + Glycerone phosphate <=> Sedoheptulose 1,7-bisphosphate. Sedoheptulose 1,7-bisphosphate <=> Glycerone phosphate + D-Erythrose 4-phosphate (R01829, EC 4.1.2.13). Catalysed by fructose-bisphosphate aldolase, class II: MHLP_02350.
2-Phospho-D-glycerate <=> Phosphoenolpyruvate. 2-Phospho-D-glycerate <=> Phosphoenolpyruvate + H2O (R00658, EC 4.2.1.11). Catalysed by enolase 1/2/3: eno (MHLP_03440).
D-Fructose 6-phosphate <=> alpha-D-Glucose 6-phosphate. alpha-D-Glucose 6-phosphate <=> D-Fructose 6-phosphate (R13199, EC 5.3.1.9). Catalysed by glucose-6-phosphate isomerase: pgi (MHLP_00060).
alpha-D-Glucose 6-phosphate <=> beta-D-Glucose 6-phosphate (R02739, EC 5.3.1.9). Catalysed by glucose-6-phosphate isomerase: pgi.
Pyruvate <=> Phosphoenolpyruvate. ATP + Pyruvate <=> ADP + Phosphoenolpyruvate (R00200, EC 2.7.1.40). Catalysed by pyruvate kinase: MHLP_03430.
L-Glutamate <=> L-Glutamyl-tRNA(Glu). tRNA(Glu) + L-Glutamate + ATP <=> L-Glutamyl-tRNA(Glu) + Diphosphate + AMP (R05578, EC 6.1.1.17). Catalysed by glutamyl-tRNA synthetase: gltX (MHLP_00510).
D-Ribose 5-phosphate <=> 5-Phospho-alpha-D-ribose 1-diphosphate. ATP + D-Ribose 5-phosphate <=> AMP + 5-Phospho-alpha-D-ribose 1-diphosphate (R01049, EC 2.7.6.1). Catalysed by ribose-phosphate pyrophosphokinase: MHLP_00070.
alpha-D-Glucose 6-phosphate <=> beta-D-Fructose 6-phosphate (R02740, EC 5.3.1.9). Catalysed by glucose-6-phosphate isomerase: pgi.
3'-Phosphoadenylyl sulfate <=> Adenylyl sulfate. 3'-Phosphoadenylyl sulfate + H2O <=> Adenylyl sulfate + Orthophosphate (R00508, EC 3.1.3.7). Catalysed by bifunctional oligoribonuclease and PAP phosphatase NrnA: MHLP_00590.
D-Fructose 1-phosphate <=> Glycerone phosphate. D-Fructose 1-phosphate <=> Glycerone phosphate + D-Glyceraldehyde (R02568, EC 4.1.2.13). Catalysed by fructose-bisphosphate aldolase, class II: MHLP_02350.
(S)-Lactate <=> Pyruvate. (S)-Lactate + NAD+ <=> Pyruvate + NADH + H+ (R00703, EC 1.1.1.27). Catalysed by L-lactate dehydrogenase: MHLP_00495.
